A KEGG organism pathway
Organism: Candidatus Blochmanniella pennsylvanica (Prokaryotes > Bacteria > Enterobacteria > Blochmanniella)
The steps and any description are KEGG's general ones. This genome's genes are matched to them by orthology.

Reaction sequence 1:
(1) Sulfate => Adenylyl sulfate. ATP + Sulfate <=> Diphosphate + Adenylyl sulfate (R00529, EC 2.7.7.4). Catalysed by sulfate adenylyltransferase subunit 1: cysN (BPEN_168); sulfate adenylyltransferase subunit 2: cysD (BPEN_167).
(2) Adenylyl sulfate => 3'-Phosphoadenylyl sulfate. ATP + Adenylyl sulfate <=> ADP + 3'-Phosphoadenylyl sulfate (R00509, EC 2.7.1.25). Catalysed by adenylylsulfate kinase: cysC (BPEN_169).
(3) 3'-Phosphoadenylyl sulfate => Sulfite. Thioredoxin + 3'-Phosphoadenylyl sulfate <=> Thioredoxin disulfide + Sulfite + Adenosine 3',5'-bisphosphate (R02021, EC 1.8.4.8). Catalysed by phosphoadenosine phosphosulfate reductase: cysH (BPEN_165).
(4) Sulfite => Hydrogen sulfide. Hydrogen sulfide + 3 NADP+ + 3 H2O <=> Sulfite + 3 NADPH + 3 H+ (R00858, EC 1.8.1.2). Catalysed by sulfite reductase (NADPH) flavoprotein alpha-component: cysJ (BPEN_163); sulfite reductase (NADPH) hemoprotein beta-component: cysI (BPEN_164).

Further reactions:
- Hydrogen sulfide => L-Cysteine. O-Acetyl-L-serine + Hydrogen sulfide <=> L-Cysteine + Acetate (R00897, EC 2.5.1.47). Catalysed by cysteine synthase: cysK (BPEN_525).

This pathway is Sulfur cycle - Candidatus Blochmanniella pennsylvanica.
KEGG pathway bpn01320
Class: Pathway map

Modules complete in this genome:
- Cysteine biosynthesis, serine => cysteine (M00021)
- Assimilatory sulfate reduction, sulfate => H2S (M00176)
